Methane metabolism in Desulfovibrio desulfuricans
Subsystem of Desulfovibrio desulfuricans G20 (ModelSEED/ProjectNotebooks), a genome-scale metabolic model of Desulfovibrio desulfuricans. It holds 3 reactions and 9 genes.
The model file names no subsystems; reactions are grouped by the subsystem or pathway that their identifiers have in BiGG, VMH, KEGG or MetaCyc, so a group may be only a fragment of its pathway.

1. D-Fructose-1,6-bisphosphate D-glyceraldehyde-3-phosphate-lyase, EC 4.1.2.13
   D-fructose-1,6-bisphosphate <-> Glycerone-phosphate + Glyceraldehyde3-phosphate  (cytosol)
   Genes: peg_2699

2. D-Fructose-1,6-bisphosphate 1-phosphohydrolase, EC 3.1.3.11
   H2O + D-fructose-1,6-bisphosphate -> Phosphate + H+ + D-fructose-6-phosphate  (cytosol)
   Genes: peg_2284 or peg_1107

3. Coenzyme B:coenzyme M:methanophenazine oxidoreductase, EC 1.8.98.1
   CoM-S-S-CoB + Dihydromethanophenazine -> Methanophenazine + CoM + HTP  (cytosol)
   Genes: peg_2357 or peg_2356 or peg_1514 or peg_1513 or peg_1512 or peg_2358